One subsystem of iEC1364_W_unique_geranyl (ivanmm25/FLYCOP_tools), a genome-scale metabolic model of an organism or community that the file does not name: 12 reactions and 15 genes.
The model file names no subsystems; reactions are grouped by the subsystem or pathway that their identifiers have in BiGG, VMH, KEGG or MetaCyc, so a group may be only a fragment of its pathway.

1. Glucose 6-phosphate dehydrogenase, EC 1.1.1.363, 1.1.1.49
   NADP+ + D-Glucose 6-phosphate <-> H+ + NADPH + 6-phospho-D-glucono-1,5-lactone  (cytosol)
   Genes: ECW_m2026

2. 6-phosphogluconolactonase, EC 3.1.1.31
   H2O + 6-phospho-D-glucono-1,5-lactone -> H+ + 6-Phospho-D-gluconate  (cytosol)
   Genes: ECW_m0822

3. 6-phosphogluconate dehydratase, EC 4.2.1.12
   6-Phospho-D-gluconate -> H2O + 2-Dehydro-3-deoxy-D-gluconate 6-phosphate  (cytosol)
   Genes: ECW_m2025

4. 2-dehydro-3-deoxy-phosphogluconate aldolase, EC 4.1.2.14, 4.1.2.55
   2-Dehydro-3-deoxy-D-gluconate 6-phosphate -> Pyruvate + Glyceraldehyde 3-phosphate  (cytosol)
   Genes: ECW_m2024

5. Transketolase, EC 2.2.1.1
   Alpha-D-Ribose 5-phosphate + D-Xylulose 5-phosphate <-> Glyceraldehyde 3-phosphate + Sedoheptulose 7-phosphate  (cytosol)
   Genes: ECW_m3194 or ECW_m2684

6. Transketolase, EC 2.2.1.1
   D-Erythrose 4-phosphate + D-Xylulose 5-phosphate <-> Glyceraldehyde 3-phosphate + D-Fructose 6-phosphate  (cytosol)
   Genes: ECW_m3194 or ECW_m2684

7. Transaldolase, EC 2.2.1.2
   Glyceraldehyde 3-phosphate + Sedoheptulose 7-phosphate <-> D-Erythrose 4-phosphate + D-Fructose 6-phosphate  (cytosol)
   Genes: ECW_m2683 or ECW_m0009

8. Sedoheptulose 1,7-bisphosphate D-glyceraldehyde-3-phosphate-lyase, EC 4.1.2, 4.1.2.13
   Sedoheptulose 1,7-bisphosphate <-> D-Erythrose 4-phosphate + Dihydroxyacetone phosphate  (cytosol)
   Genes: ECW_m3180

9. Phosphofructokinase (s7p), EC 2.7.1, 2.7.1.11
   ATP + Sedoheptulose 7-phosphate -> ADP + H+ + Sedoheptulose 1,7-bisphosphate  (cytosol)
   Genes: ECW_m4268

10. Phosphogluconate dehydrogenase, EC 1.1.1.351, 1.1.1.44
   NADP+ + 6-Phospho-D-gluconate -> NADPH + CO2 + D-Ribulose 5-phosphate  (cytosol)
   Genes: ECW_m2189

11. Ribulose 5-phosphate 3-epimerase, EC 5.1.3.1
   D-Ribulose 5-phosphate <-> D-Xylulose 5-phosphate  (cytosol)
   Genes: deleted or ECW_m3641

12. Ribose-5-phosphate isomerase, EC 5.3.1.6
   Alpha-D-Ribose 5-phosphate <-> D-Ribulose 5-phosphate  (cytosol)
   Genes: ECW_m3169 or ECW_m4451

Genes: ECW_m2024, ECW_m2025, ECW_m3180, ECW_m2026, ECW_m2189, ECW_m4268, ECW_m0822, deleted, ECW_m3641, ECW_m3169, ECW_m4451, ECW_m3194, ECW_m2684, ECW_m2683, ECW_m0009

Subsystem: Pentose phosphate pathway